SRR9220704.asm1 (Gibbons-Lab/2021_microbiome_course_data): Glyoxylate Metabolism
Organism: an organism or community that the file does not name
6 reactions and 12 genes.
The model file names no subsystems; reactions are grouped by the subsystem or pathway that their identifiers have in BiGG, VMH, KEGG or MetaCyc, so a group may be only a fragment of its pathway.

- L 4 Hydroxyglutamate semialdehyde + H2O + NAD+ <-> L erythro 4 Hydroxyglutamate + 2 H+ + NADH in the cytosol. 4HGLSD (EC 1.2.1.88), encoded by k141_202_120.
- Dehydroglycine + H2O + H+ -> Glyoxylate + Ammonium in the cytosol. Dehydroglycine Hydratase, spontaneous (no gene).
- 2 Glyoxylate + H+ -> 2-Hydroxy-3-oxopropanoate + CO2 in the cytosol. Glyoxalate carboligase (EC 4.1.1.47), encoded by k141_160_3 or k141_275_7.
- Glyoxylate + H+ + NADH -> Glycolate + NAD+ in the cytosol. Glycolate dehydrogenase (NAD) (EC 1.1.1.26, 1.1.1.29, 1.1.1.79), encoded by k141_12_21 or k141_202_111 or k141_207_27 or k141_269_62 or (k141_25_4 and k141_25_5) or (k141_25_3 and k141_25_4 and k141_25_5).
- Glyoxylate + H+ + NADPH -> Glycolate + NADP+ in the cytosol. Glycolate dehydrogenase (NADP) (EC 1.1.1.79), encoded by k141_12_21 or k141_202_111.
- ATP + (R)-Glycerate -> 3-Phospho-D-glycerate + ADP + H+ in the cytosol. Glycerate kinase (EC 2.7.1.31), encoded by k141_207_26 or k141_275_1.